phospholipid biosynthesisCL(16:1(9Z)/15:0cyclo/16:1(9Z)/17:0cycw7c) (PW001454)

Organism: Escherichia coli K-12 MG1655
Source: ECMDB

Reactions of these enzymes among the pathway's metabolites
1. Dihydroxyacetone phosphate + Hydrogen Ion + NADPH => NADP + Glycerol 3-phosphate; enzyme: Glycerol-3-phosphate dehydrogenase [NAD(P)+] (gpsA)
2. DG(19:1(9Z)/18:1(9Z)/0:0) + Hydrogen Ion + Cytidine triphosphate => Pyrophosphate + CDP-DG(19:1(9Z)/18:1(9Z)); enzyme: Phosphatidate cytidylyltransferase (cdsA)
3. CDP-DG(19:1(9Z)/18:1(9Z)) + Glycerol 3-phosphate => Hydrogen Ion + Cytidine monophosphate + PGP(18:1(9Z)/18:1(9Z)); enzyme: CDP-diacylglycerol--glycerol-3-phosphate 3-phosphatidyltransferase (pgsA)
4. CDP-DG(19:1(9Z)/18:1(9Z)) + L-Serine => PS(17:0/16:0) + Cytidine monophosphate + Hydrogen Ion; enzyme: CDP-diacylglycerol--serine O-phosphatidyltransferase (pssA)
5. Water + PGP(16:1(9Z)/16:1(9Z)) => Phosphate + PG(16:1(9Z)/16:1(9Z)); enzyme: Phosphatidylglycerophosphatase A (pgpA), Phosphatidylglycerophosphatase B (pgpB)

Proteins
1-acyl-sn-glycerol-3-phosphate acyltransferase (plsC, b3018, P26647); Acyl carrier protein (acpP, b1094, P0A6A8); CDP-diacylglycerol--glycerol-3-phosphate 3-phosphatidyltransferase (pgsA, b1912, P0ABF8); CDP-diacylglycerol--serine O-phosphatidyltransferase (pssA, b2585, P23830); Cardiolipin synthase C (clsC, b1046, P75919); Glycerol-3-phosphate acyltransferase (plsB, b4041, P0A7A7); Glycerol-3-phosphate dehydrogenase [NAD(P)+] (gpsA, b3608, P0A6S7); Phosphatidate cytidylyltransferase (cdsA, b0175, P0ABG1); Phosphatidylglycerophosphatase A (pgpA, b0418, P18200); Phosphatidylglycerophosphatase B (pgpB, b1278, P0A924); Phosphatidylserine decarboxylase proenzyme (psd, b4160, P0A8K1)

Metabolites
CDP-DG(19:1(9Z)/18:1(9Z)); CL(16:1(9Z)/15:0cyclo/16:1(9Z)/17:0cycw7c); Carbon dioxide; Coenzyme A; Cytidine monophosphate; Cytidine triphosphate; DG(19:1(9Z)/18:1(9Z)/0:0); Dihydroxyacetone phosphate; Ethanolamine; Glycerol 3-phosphate; Hydrogen ion; L-Serine; LPA(18:1(9Z)/0:0); NADP; NADPH; Octadecenoyl-CoA (N-C18:1CoA); PE(15:0/17:0cycw7c); PG(16:1(9Z)/16:1(9Z)); PGP(16:1(9Z)/16:1(9Z)); PGP(18:1(9Z)/18:1(9Z)); PS(17:0/16:0); PS(19:iso/18:1(9Z)); Phosphate; Pyrophosphate; Stearoyl-CoA; Water